Organism: Bos taurus
Category: Metabolic

Summary:
A triglyceride (TG, triacylglycerol, TAG, or triacylglyceride) is an ester derived from glycerol and three fatty acids. Triglycerides are the main constituents of body fat in humans and other animals, as well as vegetable fat. They are also present in the blood to enable the bidirectional transference of adipose fat and blood glucose from the liver, and are a major component of human skin oils (Wikipedia). De novo biosynthesis of triglycerides is also known as the phosphatidic acid pathway, and it is mainly associated with the liver and adipose tissue. All membrane-localized enzymes are coloured dark green in the image. First, dihydroxyacetone phosphate (or glycerone phosphate) from glycolysis is used by the cytosolic enzyme glycerol-3-phosphate dehydrogenase [NAD(+)] to synthesize sn-glycerol 3-phosphate. Second, the mitochondrial outer membrane enzyme glycerol-3-phosphate acyltransferase esterifies an acyl-group to the sn-1 position of sn-glycerol 3-phosphate to form 1-acyl-sn-glycerol 3-phosphate (lysophosphatidic acid or LPA). The next three steps are localized to the endoplasmic reticulum membrane. The enzyme 1-acyl-sn-glycerol-3-phosphate acyltransferase converts LPA into phosphatidic acid (1,2-diacyl-sn-glycerol 3-phosphate) by esterifying an acyl-group to the sn-2 position of the glycerol backbone. Next, magnesium-dependent phosphatidate phosphatase catalyzes the conversion of phosphatidic acid into diacylglycerol. Last, the enzyme diacylglycerol O-acyltransferase synthesizes triacylglycerol from diacylglycerol and a fatty acyl-CoA.

Steps:
1. NADH + Dihydroxyacetone phosphate + Hydrogen Ion => NAD + Glycerol 3-phosphate; catalyst: Glycerol-3-phosphate dehydrogenase [NAD(+)], cytoplasmic (GPD1)
2. Pentadecanoyl-CoA + Glycerol 3-phosphate => Coenzyme A + LPA(15:0/0:0); catalyst: Dihydroxyacetone phosphate acyltransferase (GNPAT)
3. Transport: LPA(15:0/0:0) [Mitochondrial Outer Membrane] => LPA(15:0/0:0) [Endoplasmic Reticulum Membrane]
4. Oleoyl-CoA + LPA(15:0/0:0) => Coenzyme A + PA(15:0/18:1(9Z)); catalyst: 1-acyl-sn-glycerol-3-phosphate acyltransferase alpha (AGPAT1)
5. Water + PA(15:0/18:1(9Z)) => DG(15:0/18:1(9Z)/0:0) + Phosphate; catalyst: Lipin 1 (LPIN1)
6. DG(15:0/18:1(9Z)/0:0) + Linoleoyl-CoA => Coenzyme A + TG(15:0/18:1(9Z)/18:2(9Z,12Z))[iso6]; catalyst: Diacylglycerol O-acyltransferase 1 (DGAT1)

Linked pathways:
Glycolysis via Dihydroxyacetone phosphate

Proteins:
Glycerol-3-phosphate dehydrogenase [NAD(+)], cytoplasmic (GPD1, Q5EA88); Dihydroxyacetone phosphate acyltransferase (GNPAT, A4IF87); Lipin 1 (LPIN1, E1BPE8); Diacylglycerol O-acyltransferase 1 (DGAT1, Q8MK44); 1-acyl-sn-glycerol-3-phosphate acyltransferase alpha (AGPAT1, Q95JH2)

Metabolites:
Coenzyme A; DG(15:0/18:1(9Z)/0:0); Dihydroxyacetone phosphate; Glycerol 3-phosphate; Hydrogen Ion; LPA(15:0/0:0); Linoleoyl-CoA; NAD; NADH; Oleoyl-CoA; PA(15:0/18:1(9Z)); Pentadecanoyl-CoA; Phosphate; TG(15:0/18:1(9Z)/18:2(9Z,12Z))[iso6]; Water

Pathway: De Novo Triacylglycerol Biosynthesis TG(15:0/18:1(9Z)/18:2(9Z,12Z)) (SMP0073619, PW074635)